Path2Models BMID000000142389: Fluorobenzoate degradation
Organism: Arthrospira platensis (strain NIES-39 / IAM M-135)
2 reactions and 1 gene.
The model assigns no subsystems; reactions are grouped by the KEGG pathway of their KEGG reaction, so a group may be only a fragment of its pathway. Arrows are two-way because the pipeline did not curate directions.

reaction | equation | compartment | EC | gene rule | PMID
MNXR60665_i: 4-fluoromuconolactone lactonohydrolase | H2O + 4-Fluoromuconolactone ⇌ 2 H(+) + maleylacetate + fluoride | intracellular | 3.1.1.45 | NIES39_D01500 | -
MNXR60664_i: 5-fluoromuconolactone lactonohydrolase | H2O + 5-Fluoromuconolactone ⇌ 2 H(+) + maleylacetate + fluoride | intracellular | 3.1.1.45 | NIES39_D01500 | -